One subsystem of BtaSBML2964 (kaist-sbml/BtaSBML2964), a genome-scale metabolic model of Homo sapiens: 49 reactions and 19 genes (part 1 of 2).

1. 1-acylglycerol acylhydrolase, EC 3.1.1.23
   1-acylglycerol-VLDL pool + H2O → glycerol + fatty acid-VLDL pool  (cytosol)
   Genes: MGLL or ABHD16A or ABHD6 or ABHD12

2. MAR00011
   0.5 fatty acid-chylomicron pool + 0.5 fatty acid-VLDL pool → fatty acid-uptake pool  (extracellular)

3. MAR00012
   fatty acid-uptake pool → 0.0001 (10Z)-heptadecenoic acid + 0.0001 (11Z,14Z)-eicosadienoic acid + 0.0001 (11Z,14Z,17Z)-eicosatrienoic acid + 0.0001 (13Z)-eicosenoic acid + 0.0001 (13Z)-octadecenoic acid + 0.0001 (13Z,16Z)-docosadienoic acid + 0.0001 (4Z,7Z,10Z,13Z,16Z)-DPA + 0.0001 (6Z,9Z)-octadecadienoic acid + 0.0001 (6Z,9Z,12Z,15Z,18Z)-TPA + 0.0001 (6Z,9Z,12Z,15Z,18Z,21Z)-THA + 0.0001 (7Z)-octadecenoic acid + 0.0001 (7Z)-tetradecenoic acid + 0.0001 (9E)-tetradecenoic acid + 0.0001 (9Z,12Z,15Z,18Z)-TTA + 0.0001 (9Z,12Z,15Z,18Z,21Z)-TPA + 0.0001 10,13,16,19-docosatetraenoic acid + 0.0001 10,13,16-docosatriynoic acid + 0.0001 12,15,18,21-tetracosatetraenoic acid + 0.0001 13,16,19-docosatrienoic acid + 0.0001 7-palmitoleic acid + 0.0001 8,11-eicosadienoic acid + 0.0001 9-eicosenoic acid + 0.0001 9-heptadecylenic acid + 0.0001 adrenic acid + 0.0082 arachidonate + 0.0001 behenic acid + 0.0001 cerotic acid + 0.0001 cis-cetoleic acid + 0.0001 cis-erucic acid + 0.0001 cis-gondoic acid + 0.0001 cis-vaccenic acid + 0.0041 DHA + 0.002 dihomo-gamma-linolenate + 0.0001 DPA + 0.0001 eicosanoate + 0.0001 elaidate + 0.001 EPA + 0.0001 gamma-linolenate + 0.0001 henicosanoic acid + 0.0001 lauric acid + 0.0001 lignocerate + 0.1535 linoleate + 0.0092 linolenate + 0.0001 margaric acid + 0.0001 mead acid + 0.0338 myristic acid + 0.0001 nervonic acid + 0.0001 nonadecylic acid + 0.3837 oleate + 0.0001 omega-3-arachidonic acid + 0.3015 palmitate + 0.0522 palmitolate + 0.0001 pentadecylic acid + 0.0001 physeteric acid + 0.046 stearate + 0.0001 stearidonic acid + 0.0001 tricosanoic acid + 0.0001 tridecylic acid + 0.0001 ximenic acid  (extracellular)

4. MAR00013, EC 3.1.1.34
   HDL → 20 cholesterol + 160 cholesterol-ester pool + HDL remnant  (extracellular)
   Genes: LPL

5. MAR00014, EC 3.1.1.34
   LDL → 680 cholesterol + 1515 cholesterol-ester pool + LDL remnant  (extracellular)
   Genes: LPL

6. MAR00477
   2 bile-PC pool + PC-LD pool + PE-LD pool → phospholipids extracellular pool  (extracellular)

7. MAR00685
   fatty acid-LD-TG1 pool (liver tissue) → 0.0001 (10Z)-heptadecenoic acid + 0.0001 (11Z,14Z)-eicosadienoic acid + 0.0001 (11Z,14Z,17Z)-eicosatrienoic acid + 0.0001 (13Z)-eicosenoic acid + 0.0001 (13Z)-octadecenoic acid + 0.0001 (13Z,16Z)-docosadienoic acid + 0.0001 (4Z,7Z,10Z,13Z,16Z)-DPA + 0.0001 (6Z,9Z)-octadecadienoic acid + 0.0001 (6Z,9Z,12Z,15Z,18Z)-TPA + 0.0001 (6Z,9Z,12Z,15Z,18Z,21Z)-THA + 0.0001 (7Z)-octadecenoic acid + 0.0001 (7Z)-tetradecenoic acid + 0.0001 (9E)-tetradecenoic acid + 0.0001 (9Z,12Z,15Z,18Z)-TTA + 0.0001 (9Z,12Z,15Z,18Z,21Z)-TPA + 0.0001 10,13,16,19-docosatetraenoic acid + 0.0001 10,13,16-docosatriynoic acid + 0.0001 12,15,18,21-tetracosatetraenoic acid + 0.0001 13,16,19-docosatrienoic acid + 0.0001 7-palmitoleic acid + 0.0001 8,11-eicosadienoic acid + 0.0001 9-eicosenoic acid + 0.0001 9-heptadecylenic acid + 0.0001 adrenic acid + 0.0024 arachidonate + 0.0001 behenic acid + 0.0001 cerotic acid + 0.0001 cis-cetoleic acid + 0.0001 cis-erucic acid + 0.0001 cis-gondoic acid + 0.0208 cis-vaccenic acid + 0.0005 DHA + 0.0013 dihomo-gamma-linolenate + 0.0017 DPA + 0.0001 eicosanoate + 0.0001 elaidate + 0.0013 EPA + 0.0048 gamma-linolenate + 0.0001 henicosanoic acid + 0.0001 lauric acid + 0.0001 lignocerate + 0.0741 linoleate + 0.0037 linolenate + 0.0001 margaric acid + 0.0001 mead acid + 0.0096 myristic acid + 0.0001 nervonic acid + 0.0001 nonadecylic acid + 0.122 oleate + 0.0001 omega-3-arachidonic acid + 0.64 palmitate + 0.0286 palmitolate + 0.0001 pentadecylic acid + 0.0001 physeteric acid + 0.082 stearate + 0.0028 stearidonic acid + 0.0001 tricosanoic acid + 0.0001 tridecylic acid + 0.0001 ximenic acid  (cytosol)
   Evidence: PMID 16137923

8. MAR00688
   fatty acid-LD-PC pool (liver tissue) ⇌ 0.0005 (10Z)-heptadecenoic acid + 0.0005 (11Z,14Z)-eicosadienoic acid + 0.0005 (11Z,14Z,17Z)-eicosatrienoic acid + 0.0005 (13Z)-eicosenoic acid + 0.0005 (13Z)-octadecenoic acid + 0.0005 (13Z,16Z)-docosadienoic acid + 0.0039 (4Z,7Z,10Z,13Z,16Z)-DPA + 0.0005 (6Z,9Z)-octadecadienoic acid + 0.0005 (6Z,9Z,12Z,15Z,18Z)-TPA + 0.0005 (6Z,9Z,12Z,15Z,18Z,21Z)-THA + 0.0005 (7Z)-octadecenoic acid + 0.0005 (7Z)-tetradecenoic acid + 0.0005 (9E)-tetradecenoic acid + 0.0005 (9Z,12Z,15Z,18Z)-TTA + 0.0005 (9Z,12Z,15Z,18Z,21Z)-TPA + 0.0005 10,13,16,19-docosatetraenoic acid + 0.0005 10,13,16-docosatriynoic acid + 0.0005 12,15,18,21-tetracosatetraenoic acid + 0.0005 13,16,19-docosatrienoic acid + 0.0005 7-palmitoleic acid + 0.0005 8,11-eicosadienoic acid + 0.0005 9-eicosenoic acid + 0.0005 9-heptadecylenic acid + 0.0011 adrenic acid + 0.0709 arachidonate + 0.0005 behenic acid + 0.0005 cerotic acid + 0.0005 cis-cetoleic acid + 0.0005 cis-erucic acid + 0.0005 cis-gondoic acid + 0.0271 cis-vaccenic acid + 0.0252 DHA + 0.0228 dihomo-gamma-linolenate + 0.0056 DPA + 0.0005 eicosanoate + 0.0005 elaidate + 0.0109 EPA + 0.0036 gamma-linolenate + 0.0005 henicosanoic acid + 0.0005 lauric acid + 0.0005 lignocerate + 0.2479 linoleate + 0.0047 linolenate + 0.0005 margaric acid + 0.0005 mead acid + 0.0054 myristic acid + 0.0005 nervonic acid + 0.0005 nonadecylic acid + 0.1143 oleate + 0.0178 omega-3-arachidonic acid + 0.2781 palmitate + 0.0105 palmitolate + 0.0005 pentadecylic acid + 0.0005 physeteric acid + 0.1271 stearate + 0.0026 stearidonic acid + 0.0005 tricosanoic acid + 0.0005 tridecylic acid + 0.0005 ximenic acid  (cytosol)
   Evidence: PMID 16137923

9. MAR00692
   fatty acid-LD-SM pool (liver tissue) ⇌ 0.002 (10Z)-heptadecenoic acid + 0.002 (11Z,14Z)-eicosadienoic acid + 0.002 (11Z,14Z,17Z)-eicosatrienoic acid + 0.002 (13Z)-eicosenoic acid + 0.002 (13Z)-octadecenoic acid + 0.002 (13Z,16Z)-docosadienoic acid + 0.002 (4Z,7Z,10Z,13Z,16Z)-DPA + 0.002 (6Z,9Z)-octadecadienoic acid + 0.002 (6Z,9Z,12Z,15Z,18Z)-TPA + 0.002 (6Z,9Z,12Z,15Z,18Z,21Z)-THA + 0.002 (7Z)-octadecenoic acid + 0.002 (7Z)-tetradecenoic acid + 0.002 (9E)-tetradecenoic acid + 0.002 (9Z,12Z,15Z,18Z)-TTA + 0.002 (9Z,12Z,15Z,18Z,21Z)-TPA + 0.002 10,13,16,19-docosatetraenoic acid + 0.002 10,13,16-docosatriynoic acid + 0.002 12,15,18,21-tetracosatetraenoic acid + 0.002 13,16,19-docosatrienoic acid + 0.002 7-palmitoleic acid + 0.002 8,11-eicosadienoic acid + 0.002 9-eicosenoic acid + 0.002 9-heptadecylenic acid + 0.002 adrenic acid + 0.0136 arachidonate + 0.002 behenic acid + 0.002 cerotic acid + 0.002 cis-cetoleic acid + 0.002 cis-erucic acid + 0.002 cis-gondoic acid + 0.0453 cis-vaccenic acid + 0.003 DHA + 0.002 dihomo-gamma-linolenate + 0.002 DPA + 0.002 eicosanoate + 0.002 elaidate + 0.0068 EPA + 0.002 gamma-linolenate + 0.002 henicosanoic acid + 0.002 lauric acid + 0.002 lignocerate + 0.025 linoleate + 0.0075 linolenate + 0.002 margaric acid + 0.002 mead acid + 0.011 myristic acid + 0.002 nervonic acid + 0.002 nonadecylic acid + 0.061 oleate + 0.002 omega-3-arachidonic acid + 0.557 palmitate + 0.0358 palmitolate + 0.002 pentadecylic acid + 0.002 physeteric acid + 0.138 stearate + 0.002 stearidonic acid + 0.002 tricosanoic acid + 0.002 tridecylic acid + 0.002 ximenic acid  (cytosol)
   Evidence: PMID 16137923

10. Fatty acid pool formation and breakdown
   fatty acid pool ⇌ 0.0004 (10Z)-heptadecenoic acid + 0.0004 (11Z,14Z)-eicosadienoic acid + 0.0004 (11Z,14Z,17Z)-eicosatrienoic acid + 0.0004 (13Z)-eicosenoic acid + 0.0004 (13Z)-octadecenoic acid + 0.0004 (13Z,16Z)-docosadienoic acid + 0.0038 (4Z,7Z,10Z,13Z,16Z)-DPA + 0.0004 (6Z,9Z)-octadecadienoic acid + 0.0004 (6Z,9Z,12Z,15Z,18Z)-TPA + 0.0004 (6Z,9Z,12Z,15Z,18Z,21Z)-THA + 0.0004 (7Z)-octadecenoic acid + 0.0004 (7Z)-tetradecenoic acid + 0.0004 (9E)-tetradecenoic acid + 0.0004 (9Z,12Z,15Z,18Z)-TTA + 0.0004 (9Z,12Z,15Z,18Z,21Z)-TPA + 0.0004 10,13,16,19-docosatetraenoic acid + 0.0004 10,13,16-docosatriynoic acid + 0.0004 12,15,18,21-tetracosatetraenoic acid + 0.0004 13,16,19-docosatrienoic acid + 0.0004 7-palmitoleic acid + 0.0004 8,11-eicosadienoic acid + 0.0004 9-eicosenoic acid + 0.0004 9-heptadecylenic acid + 0.0014 adrenic acid + 0.1083 arachidonate + 0.0004 behenic acid + 0.0004 cerotic acid + 0.0004 cis-cetoleic acid + 0.0004 cis-erucic acid + 0.0004 cis-gondoic acid + 0.025 cis-vaccenic acid + 0.0278 DHA + 0.0215 dihomo-gamma-linolenate + 0.0059 DPA + 0.0004 eicosanoate + 0.0004 elaidate + 0.0116 EPA + 0.0029 gamma-linolenate + 0.0004 henicosanoic acid + 0.0004 lauric acid + 0.0004 lignocerate + 0.1915 linoleate + 0.0084 linolenate + 0.0004 margaric acid + 0.0004 mead acid + 0.0133 myristic acid + 0.0004 nervonic acid + 0.0004 nonadecylic acid + 0.1545 oleate + 0.0115 omega-3-arachidonic acid + 0.222 palmitate + 0.0219 palmitolate + 0.0004 pentadecylic acid + 0.0004 physeteric acid + 0.1498 stearate + 0.0025 stearidonic acid + 0.0004 tricosanoic acid + 0.0004 tridecylic acid + 0.0004 ximenic acid  (cytosol)

11. MAR00686
   fatty acid-LD-TG2 pool (liver tissue) → 0.0001 (10Z)-heptadecenoic acid + 0.0001 (11Z,14Z)-eicosadienoic acid + 0.0001 (11Z,14Z,17Z)-eicosatrienoic acid + 0.0001 (13Z)-eicosenoic acid + 0.0001 (13Z)-octadecenoic acid + 0.0001 (13Z,16Z)-docosadienoic acid + 0.0016 (4Z,7Z,10Z,13Z,16Z)-DPA + 0.0001 (6Z,9Z)-octadecadienoic acid + 0.0001 (6Z,9Z,12Z,15Z,18Z)-TPA + 0.0001 (6Z,9Z,12Z,15Z,18Z,21Z)-THA + 0.0001 (7Z)-octadecenoic acid + 0.0001 (7Z)-tetradecenoic acid + 0.0001 (9E)-tetradecenoic acid + 0.0001 (9Z,12Z,15Z,18Z)-TTA + 0.0001 (9Z,12Z,15Z,18Z,21Z)-TPA + 0.0001 10,13,16,19-docosatetraenoic acid + 0.0001 10,13,16-docosatriynoic acid + 0.0001 12,15,18,21-tetracosatetraenoic acid + 0.0001 13,16,19-docosatrienoic acid + 0.0001 7-palmitoleic acid + 0.0001 8,11-eicosadienoic acid + 0.0001 9-eicosenoic acid + 0.0001 9-heptadecylenic acid + 0.0032 adrenic acid + 0.0521 arachidonate + 0.0001 behenic acid + 0.0001 cerotic acid + 0.0001 cis-cetoleic acid + 0.0001 cis-erucic acid + 0.0001 cis-gondoic acid + 0.0217 cis-vaccenic acid + 0.0081 DHA + 0.0023 dihomo-gamma-linolenate + 0.0018 DPA + 0.0001 eicosanoate + 0.0001 elaidate + 0.0003 EPA + 0.003 gamma-linolenate + 0.0001 henicosanoic acid + 0.0001 lauric acid + 0.0001 lignocerate + 0.281 linoleate + 0.0119 linolenate + 0.0001 margaric acid + 0.0001 mead acid + 0.0024 myristic acid + 0.0001 nervonic acid + 0.0001 nonadecylic acid + 0.4226 oleate + 0.0001 omega-3-arachidonic acid + 0.12 palmitate + 0.0229 palmitolate + 0.0001 pentadecylic acid + 0.0001 physeteric acid + 0.0384 stearate + 0.0025 stearidonic acid + 0.0001 tricosanoic acid + 0.0001 tridecylic acid + 0.0001 ximenic acid  (cytosol)
   Evidence: PMID 16137923

12. MAR00687
   fatty acid-LD-TG3 pool (liver tissue) → 0.0001 (10Z)-heptadecenoic acid + 0.0001 (11Z,14Z)-eicosadienoic acid + 0.0001 (11Z,14Z,17Z)-eicosatrienoic acid + 0.0001 (13Z)-eicosenoic acid + 0.0001 (13Z)-octadecenoic acid + 0.0001 (13Z,16Z)-docosadienoic acid + 0.0011 (4Z,7Z,10Z,13Z,16Z)-DPA + 0.0001 (6Z,9Z)-octadecadienoic acid + 0.0001 (6Z,9Z,12Z,15Z,18Z)-TPA + 0.0001 (6Z,9Z,12Z,15Z,18Z,21Z)-THA + 0.0001 (7Z)-octadecenoic acid + 0.0001 (7Z)-tetradecenoic acid + 0.0001 (9E)-tetradecenoic acid + 0.0001 (9Z,12Z,15Z,18Z)-TTA + 0.0001 (9Z,12Z,15Z,18Z,21Z)-TPA + 0.0001 10,13,16,19-docosatetraenoic acid + 0.0001 10,13,16-docosatriynoic acid + 0.0001 12,15,18,21-tetracosatetraenoic acid + 0.0001 13,16,19-docosatrienoic acid + 0.0001 7-palmitoleic acid + 0.0001 8,11-eicosadienoic acid + 0.0001 9-eicosenoic acid + 0.0001 9-heptadecylenic acid + 0.0022 adrenic acid + 0.0264 arachidonate + 0.0001 behenic acid + 0.0001 cerotic acid + 0.0001 cis-cetoleic acid + 0.0001 cis-erucic acid + 0.0001 cis-gondoic acid + 0.0194 cis-vaccenic acid + 0.0221 DHA + 0.0141 dihomo-gamma-linolenate + 0.0038 DPA + 0.0001 eicosanoate + 0.0001 elaidate + 0.0035 EPA + 0.0081 gamma-linolenate + 0.0001 henicosanoic acid + 0.0001 lauric acid + 0.0001 lignocerate + 0.278 linoleate + 0.0023 linolenate + 0.0001 margaric acid + 0.0001 mead acid + 0.003 myristic acid + 0.0001 nervonic acid + 0.0001 nonadecylic acid + 0.4519 oleate + 0.0001 omega-3-arachidonic acid + 0.0849 palmitate + 0.014 palmitolate + 0.0001 pentadecylic acid + 0.0001 physeteric acid + 0.0584 stearate + 0.0026 stearidonic acid + 0.0001 tricosanoic acid + 0.0001 tridecylic acid + 0.0001 ximenic acid  (cytosol)
   Evidence: PMID 16137923

13. MAR00689
   fatty acid-LD-PE pool (liver tissue) → 0.0005 (10Z)-heptadecenoic acid + 0.0005 (11Z,14Z)-eicosadienoic acid + 0.0005 (11Z,14Z,17Z)-eicosatrienoic acid + 0.0005 (13Z)-eicosenoic acid + 0.0005 (13Z)-octadecenoic acid + 0.0005 (13Z,16Z)-docosadienoic acid + 0.0052 (4Z,7Z,10Z,13Z,16Z)-DPA + 0.0005 (6Z,9Z)-octadecadienoic acid + 0.0005 (6Z,9Z,12Z,15Z,18Z)-TPA + 0.0005 (6Z,9Z,12Z,15Z,18Z,21Z)-THA + 0.0005 (7Z)-octadecenoic acid + 0.0005 (7Z)-tetradecenoic acid + 0.0005 (9E)-tetradecenoic acid + 0.0005 (9Z,12Z,15Z,18Z)-TTA + 0.0005 (9Z,12Z,15Z,18Z,21Z)-TPA + 0.0005 10,13,16,19-docosatetraenoic acid + 0.0005 10,13,16-docosatriynoic acid + 0.0005 12,15,18,21-tetracosatetraenoic acid + 0.0005 13,16,19-docosatrienoic acid + 0.0005 7-palmitoleic acid + 0.0005 8,11-eicosadienoic acid + 0.0005 9-eicosenoic acid + 0.0005 9-heptadecylenic acid + 0.0007 adrenic acid + 0.2125 arachidonate + 0.0005 behenic acid + 0.0005 cerotic acid + 0.0005 cis-cetoleic acid + 0.0005 cis-erucic acid + 0.0005 cis-gondoic acid + 0.0285 cis-vaccenic acid + 0.0459 DHA + 0.0411 dihomo-gamma-linolenate + 0.0067 DPA + 0.0005 eicosanoate + 0.0005 elaidate + 0.0221 EPA + 0.0011 gamma-linolenate + 0.0005 henicosanoic acid + 0.0005 lauric acid + 0.0005 lignocerate + 0.1312 linoleate + 0.0166 linolenate + 0.0005 margaric acid + 0.0005 mead acid + 0.0319 myristic acid + 0.0005 nervonic acid + 0.0005 nonadecylic acid + 0.0619 oleate + 0.0163 omega-3-arachidonic acid + 0.1243 palmitate + 0.0327 palmitolate + 0.0005 pentadecylic acid + 0.0005 physeteric acid + 0.1983 stearate + 0.0025 stearidonic acid + 0.0005 tricosanoic acid + 0.0005 tridecylic acid + 0.0005 ximenic acid  (cytosol)
   Evidence: PMID 16137923

14. MAR00690
   fatty acid-LD-PS pool (liver tissue) → 0.0005 (10Z)-heptadecenoic acid + 0.0005 (11Z,14Z)-eicosadienoic acid + 0.0005 (11Z,14Z,17Z)-eicosatrienoic acid + 0.0005 (13Z)-eicosenoic acid + 0.0005 (13Z)-octadecenoic acid + 0.0005 (13Z,16Z)-docosadienoic acid + 0.0055 (4Z,7Z,10Z,13Z,16Z)-DPA + 0.0005 (6Z,9Z)-octadecadienoic acid + 0.0005 (6Z,9Z,12Z,15Z,18Z)-TPA + 0.0005 (6Z,9Z,12Z,15Z,18Z,21Z)-THA + 0.0005 (7Z)-octadecenoic acid + 0.0005 (7Z)-tetradecenoic acid + 0.0005 (9E)-tetradecenoic acid + 0.0005 (9Z,12Z,15Z,18Z)-TTA + 0.0005 (9Z,12Z,15Z,18Z,21Z)-TPA + 0.0005 10,13,16,19-docosatetraenoic acid + 0.0005 10,13,16-docosatriynoic acid + 0.0005 12,15,18,21-tetracosatetraenoic acid + 0.0005 13,16,19-docosatrienoic acid + 0.0005 7-palmitoleic acid + 0.0005 8,11-eicosadienoic acid + 0.0005 9-eicosenoic acid + 0.0005 9-heptadecylenic acid + 0.0043 adrenic acid + 0.2005 arachidonate + 0.0005 behenic acid + 0.0005 cerotic acid + 0.0005 cis-cetoleic acid + 0.0005 cis-erucic acid + 0.0005 cis-gondoic acid + 0.0131 cis-vaccenic acid + 0.0931 DHA + 0.0089 dihomo-gamma-linolenate + 0.0329 DPA + 0.0005 eicosanoate + 0.0005 elaidate + 0.0286 EPA + 0.0011 gamma-linolenate + 0.0005 henicosanoic acid + 0.0005 lauric acid + 0.0005 lignocerate + 0.0177 linoleate + 0.0035 linolenate + 0.0005 margaric acid + 0.0005 mead acid + 0.0055 myristic acid + 0.0005 nervonic acid + 0.0005 nonadecylic acid + 0.0323 oleate + 0.0174 omega-3-arachidonic acid + 0.0337 palmitate + 0.0058 palmitolate + 0.0005 pentadecylic acid + 0.0005 physeteric acid + 0.4731 stearate + 0.0025 stearidonic acid + 0.0005 tricosanoic acid + 0.0005 tridecylic acid + 0.0005 ximenic acid  (cytosol)
   Evidence: PMID 16137923

15. MAR00691
   fatty acid-LD-PI pool (liver tissue) → 0.0005 (10Z)-heptadecenoic acid + 0.0005 (11Z,14Z)-eicosadienoic acid + 0.0005 (11Z,14Z,17Z)-eicosatrienoic acid + 0.0005 (13Z)-eicosenoic acid + 0.0005 (13Z)-octadecenoic acid + 0.0005 (13Z,16Z)-docosadienoic acid + 0.0124 (4Z,7Z,10Z,13Z,16Z)-DPA + 0.0005 (6Z,9Z)-octadecadienoic acid + 0.0005 (6Z,9Z,12Z,15Z,18Z)-TPA + 0.0005 (6Z,9Z,12Z,15Z,18Z,21Z)-THA + 0.0005 (7Z)-octadecenoic acid + 0.0005 (7Z)-tetradecenoic acid + 0.0005 (9E)-tetradecenoic acid + 0.0005 (9Z,12Z,15Z,18Z)-TTA + 0.0005 (9Z,12Z,15Z,18Z,21Z)-TPA + 0.0005 10,13,16,19-docosatetraenoic acid + 0.0005 10,13,16-docosatriynoic acid + 0.0005 12,15,18,21-tetracosatetraenoic acid + 0.0005 13,16,19-docosatrienoic acid + 0.0005 7-palmitoleic acid + 0.0005 8,11-eicosadienoic acid + 0.0005 9-eicosenoic acid + 0.0005 9-heptadecylenic acid + 0.0031 adrenic acid + 0.2118 arachidonate + 0.0005 behenic acid + 0.0005 cerotic acid + 0.0005 cis-cetoleic acid + 0.0005 cis-erucic acid + 0.0005 cis-gondoic acid + 0.0266 cis-vaccenic acid + 0.0269 DHA + 0.0228 dihomo-gamma-linolenate + 0.0101 DPA + 0.0005 eicosanoate + 0.0005 elaidate + 0.0043 EPA + 0.0012 gamma-linolenate + 0.0005 henicosanoic acid + 0.0005 lauric acid + 0.0005 lignocerate + 0.0678 linoleate + 0.0019 linolenate + 0.0005 margaric acid + 0.0005 mead acid + 0.0056 myristic acid + 0.0005 nervonic acid + 0.0005 nonadecylic acid + 0.136 oleate + 0.0179 omega-3-arachidonic acid + 0.0678 palmitate + 0.0053 palmitolate + 0.0005 pentadecylic acid + 0.0005 physeteric acid + 0.3553 stearate + 0.0027 stearidonic acid + 0.0005 tricosanoic acid + 0.0005 tridecylic acid + 0.0005 ximenic acid  (cytosol)
   Evidence: PMID 16137923

16. MAR01185
   4(R)-hydroxy-dodec-(6Z)-enoate + CoA → (2E)-dodecenoyl-CoA + H+ + O2  (mitochondria)

17. MAR01227
   4(S)-hydroxy-dodec-(6Z)-enoate + CoA → (2E)-dodecenoyl-CoA + H+ + O2  (mitochondria)

18. MAR05233
   HDL remnant → 2 apoA1 + 30 H+ + 90 PC-LD pool + 25 PE-LD pool + 30 PS-LD pool + 75 SM pool  (lysosome)

19. MAR05234
   2 apoA1 + 20 cholesterol + 160 cholesterol-ester pool + 30 H+ + 90 PC-LD pool + 25 PE-LD pool + 30 PS-LD pool + 75 SM pool → HDL  (endoplasmic reticulum)

20. MAR05238
   LDL remnant → 25 2-lysolecithin pool + apoB100 + 110 CDP-diacylglycerol-LD-PI pool + 220 H+ + 425 PC-LD pool + 30 PE-LD pool + 160 SM pool  (lysosome)

21. MAR05239
   25 2-lysolecithin pool + apoB100 + 110 CDP-diacylglycerol-LD-PI pool + 680 cholesterol + 1515 cholesterol-ester pool + 220 H+ + 425 PC-LD pool + 30 PE-LD pool + 160 SM pool → LDL  (endoplasmic reticulum)

22. MAR05243
   VLDL remnant → 165 2-lysolecithin pool + apoB100 + 7 apoE + 500 cholesterol + 1645 cholesterol-ester pool + H+ + 2165 PC-LD pool + 185 PE-LD pool + PI pool + 755 SM pool  (lysosome)

23. cholesterol-ester pool formation and breakdown
   cholesterol-ester pool ⇌ 0.0004 cholesterol-ester-10,13,16,19-docosa + 0.0004 cholesterol-ester-10,13,16-docosa + 0.0004 cholesterol-ester-10-hepta + 0.0004 cholesterol-ester-11,14,17-eico + 0.0004 cholesterol-ester-11,14-eicosa + 0.0004 cholesterol-ester-11-docose + 0.0004 cholesterol-ester-11-eico + 0.0004 cholesterol-ester-12,15,18,21-tetracosa + 0.0004 cholesterol-ester-13,16,19-doco + 0.0004 cholesterol-ester-13,16-docosa + 0.0004 cholesterol-ester-13-docose + 0.0004 cholesterol-ester-13-eicose + 0.0004 cholesterol-ester-13-octade + 0.0004 cholesterol-ester-15-tetra + 0.0278 cholesterol-ester-4,7,10,13,16,19-doco + 0.0038 cholesterol-ester-4,7,10,13,16-docosa + 0.0116 cholesterol-ester-5,8,11,14,17-eico + 0.0004 cholesterol-ester-5,8,11-eico + 0.0004 cholesterol-ester-5-tetra + 0.0004 cholesterol-ester-6,9,12,15,18,21-tetra + 0.0004 cholesterol-ester-6,9,12,15,18-tetraco + 0.0025 cholesterol-ester-6,9,12,15-octa + 0.0004 cholesterol-ester-6,9-octa + 0.0059 cholesterol-ester-7,10,13,16,19-docosa + 0.0014 cholesterol-ester-7,10,13,16-docosa + 0.0004 cholesterol-ester-7-hexa + 0.0004 cholesterol-ester-7-octade + 0.0004 cholesterol-ester-7-tetrade + 0.0115 cholesterol-ester-8,11,14,17-eico + 0.0004 cholesterol-ester-8,11-eico + 0.0004 cholesterol-ester-9,12,15,18,21-tetra + 0.0004 cholesterol-ester-9,12,15,18-tetraco + 0.0004 cholesterol-ester-9-eicose + 0.0004 cholesterol-ester-9-heptade + 0.0004 cholesterol-ester-9-octa + 0.0004 cholesterol-ester-9-tetrade + 0.1083 cholesterol-ester-arach + 0.025 cholesterol-ester-cis-vac + 0.0215 cholesterol-ester-dihomo-gamma + 0.0004 cholesterol-ester-docosa + 0.0004 cholesterol-ester-eico + 0.0029 cholesterol-ester-gamma-lin + 0.0004 cholesterol-ester-heneico + 0.0004 cholesterol-ester-hepta + 0.0004 cholesterol-ester-hexacosa + 0.0004 cholesterol-ester-hexecose + 0.0004 cholesterol-ester-laur + 0.1915 cholesterol-ester-lin + 0.0084 cholesterol-ester-linolen + 0.0133 cholesterol-ester-myrist + 0.0004 cholesterol-ester-nanode + 0.1545 cholesterol-ester-ol + 0.222 cholesterol-ester-palm + 0.0219 cholesterol-ester-palmn + 0.0004 cholesterol-ester-penta + 0.1498 cholesterol-ester-stea + 0.0004 cholesterol-ester-tetraco + 0.0004 cholesterol-ester-trico + 0.0004 cholesterol-ester-tridec  (lysosome)

24. MAR05244
   165 2-lysolecithin pool + apoB100 + 7 apoE + 500 cholesterol + 1645 cholesterol-ester pool + H+ + 2165 PC-LD pool + 185 PE-LD pool + PI pool + 755 SM pool + 10385 TAG-VLDL pool → VLDL  (endoplasmic reticulum)

25. MAR05247
   chylomicron remnant → 2-lysolecithin pool + apoB48 + apoE + 2 cholesterol + 3 cholesterol-ester pool + 2 H+ + PC-LD pool + PE-LD pool + PI pool + PS-LD pool + SM pool + 90 TAG-chylomicron pool  (lysosome)

26. MAR05257
   fatty acid-LD-PC pool (liver tissue) → 0.0005 (10Z)-heptadecenoic acid + 0.0005 (11Z,14Z)-eicosadienoic acid + 0.0005 (11Z,14Z,17Z)-eicosatrienoic acid + 0.0005 (13Z)-eicosenoic acid + 0.0005 (13Z)-octadecenoic acid + 0.0005 (13Z,16Z)-docosadienoic acid + 0.0039 (4Z,7Z,10Z,13Z,16Z)-DPA + 0.0005 (6Z,9Z)-octadecadienoic acid + 0.0005 (6Z,9Z,12Z,15Z,18Z)-TPA + 0.0005 (6Z,9Z,12Z,15Z,18Z,21Z)-THA + 0.0005 (7Z)-octadecenoic acid + 0.0005 (7Z)-tetradecenoic acid + 0.0005 (9E)-tetradecenoic acid + 0.0005 (9Z,12Z,15Z,18Z)-TTA + 0.0005 (9Z,12Z,15Z,18Z,21Z)-TPA + 0.0005 10,13,16,19-docosatetraenoic acid + 0.0005 10,13,16-docosatriynoic acid + 0.0005 12,15,18,21-tetracosatetraenoic acid + 0.0005 13,16,19-docosatrienoic acid + 0.0005 7-palmitoleic acid + 0.0005 8,11-eicosadienoic acid + 0.0005 9-eicosenoic acid + 0.0005 9-heptadecylenic acid + 0.0011 adrenic acid + 0.0709 arachidonate + 0.0005 behenic acid + 0.0005 cerotic acid + 0.0005 cis-cetoleic acid + 0.0005 cis-erucic acid + 0.0005 cis-gondoic acid + 0.0271 cis-vaccenic acid + 0.0252 DHA + 0.0228 dihomo-gamma-linolenate + 0.0056 DPA + 0.0005 eicosanoate + 0.0005 elaidate + 0.0109 EPA + 0.0036 gamma-linolenate + 0.0005 henicosanoic acid + 0.0005 lauric acid + 0.0005 lignocerate + 0.2479 linoleate + 0.0047 linolenate + 0.0005 margaric acid + 0.0005 mead acid + 0.0054 myristic acid + 0.0005 nervonic acid + 0.0005 nonadecylic acid + 0.1143 oleate + 0.0178 omega-3-arachidonic acid + 0.2781 palmitate + 0.0105 palmitolate + 0.0005 pentadecylic acid + 0.0005 physeteric acid + 0.1271 stearate + 0.0026 stearidonic acid + 0.0005 tricosanoic acid + 0.0005 tridecylic acid + 0.0005 ximenic acid  (endoplasmic reticulum)
   Evidence: PMID 16137923

27. Fatty acid pool formation and breakdown
   fatty acid pool ⇌ 0.0004 (10Z)-heptadecenoic acid + 0.0004 (11Z,14Z)-eicosadienoic acid + 0.0004 (11Z,14Z,17Z)-eicosatrienoic acid + 0.0004 (13Z)-eicosenoic acid + 0.0004 (13Z)-octadecenoic acid + 0.0004 (13Z,16Z)-docosadienoic acid + 0.0038 (4Z,7Z,10Z,13Z,16Z)-DPA + 0.0004 (6Z,9Z)-octadecadienoic acid + 0.0004 (6Z,9Z,12Z,15Z,18Z)-TPA + 0.0004 (6Z,9Z,12Z,15Z,18Z,21Z)-THA + 0.0004 (7Z)-octadecenoic acid + 0.0004 (7Z)-tetradecenoic acid + 0.0004 (9E)-tetradecenoic acid + 0.0004 (9Z,12Z,15Z,18Z)-TTA + 0.0004 (9Z,12Z,15Z,18Z,21Z)-TPA + 0.0004 10,13,16,19-docosatetraenoic acid + 0.0004 10,13,16-docosatriynoic acid + 0.0004 12,15,18,21-tetracosatetraenoic acid + 0.0004 13,16,19-docosatrienoic acid + 0.0004 7-palmitoleic acid + 0.0004 8,11-eicosadienoic acid + 0.0004 9-eicosenoic acid + 0.0004 9-heptadecylenic acid + 0.0014 adrenic acid + 0.1083 arachidonate + 0.0004 behenic acid + 0.0004 cerotic acid + 0.0004 cis-cetoleic acid + 0.0004 cis-erucic acid + 0.0004 cis-gondoic acid + 0.025 cis-vaccenic acid + 0.0278 DHA + 0.0215 dihomo-gamma-linolenate + 0.0059 DPA + 0.0004 eicosanoate + 0.0004 elaidate + 0.0116 EPA + 0.0029 gamma-linolenate + 0.0004 henicosanoic acid + 0.0004 lauric acid + 0.0004 lignocerate + 0.1915 linoleate + 0.0084 linolenate + 0.0004 margaric acid + 0.0004 mead acid + 0.0133 myristic acid + 0.0004 nervonic acid + 0.0004 nonadecylic acid + 0.1545 oleate + 0.0115 omega-3-arachidonic acid + 0.222 palmitate + 0.0219 palmitolate + 0.0004 pentadecylic acid + 0.0004 physeteric acid + 0.1498 stearate + 0.0025 stearidonic acid + 0.0004 tricosanoic acid + 0.0004 tridecylic acid + 0.0004 ximenic acid  (endoplasmic reticulum)

28. MAR09022
   TAG-extraction → 0.5 TAG-chylomicron pool + 0.5 TAG-VLDL pool  (extracellular)

29. 1-acylglycerol-3-phosphate pool formation and breakdown
   1-acylglycerol-3P pool ⇌ 0.0004 1-acylglycerol-3P-10,13,16,19-doco + 0.0004 1-acylglycerol-3P-10,13,16-docosa + 0.0004 1-acylglycerol-3P-10-heptade + 0.0004 1-acylglycerol-3P-11,14,17-eico + 0.0004 1-acylglycerol-3P-11,14-eicosa + 0.0004 1-acylglycerol-3P-11-docose + 0.0004 1-acylglycerol-3P-11-eico + 0.0004 1-acylglycerol-3P-12,15,18,21-tetra + 0.0004 1-acylglycerol-3P-13,16,19-doco + 0.0004 1-acylglycerol-3P-13,16-docosa + 0.0004 1-acylglycerol-3P-13-docose + 0.0004 1-acylglycerol-3P-13-eicose + 0.0004 1-acylglycerol-3P-13-octade + 0.0004 1-acylglycerol-3P-15-tetra + 0.0278 1-acylglycerol-3P-4,7,10,13,16,19-doco + 0.0038 1-acylglycerol-3P-4,7,10,13,16-docosa + 0.0116 1-acylglycerol-3P-5,8,11,14,17-eico + 0.0004 1-acylglycerol-3P-5,8,11-eico + 0.0004 1-acylglycerol-3P-5-tetrade + 0.0004 1-acylglycerol-3P-6,9,12,15,18,21-tetra + 0.0004 1-acylglycerol-3P-6,9,12,15,18-tetraco + 0.0025 1-acylglycerol-3P-6,9,12,15-octa + 0.0004 1-acylglycerol-3P-6,9-octa + 0.0059 1-acylglycerol-3P-7,10,13,16,19-docosa + 0.0014 1-acylglycerol-3P-7,10,13,16-docosa + 0.0004 1-acylglycerol-3P-7-hexade + 0.0004 1-acylglycerol-3P-7-octade + 0.0004 1-acylglycerol-3P-7-tetrade + 0.0115 1-acylglycerol-3P-8,11,14,17-eico + 0.0004 1-acylglycerol-3P-8,11-eico + 0.0004 1-acylglycerol-3P-9,12,15,18,21-tetra + 0.0004 1-acylglycerol-3P-9,12,15,18-tetraco + 0.0004 1-acylglycerol-3P-9-eicose + 0.0004 1-acylglycerol-3P-9-heptade + 0.0004 1-acylglycerol-3P-9-octade + 0.0004 1-acylglycerol-3P-9-tetrade + 0.1083 1-acylglycerol-3P-arach + 0.025 1-acylglycerol-3P-cis-vac + 0.0215 1-acylglycerol-3P-dihomo-gamma + 0.0004 1-acylglycerol-3P-docosa + 0.0004 1-acylglycerol-3P-eico + 0.0029 1-acylglycerol-3P-gamma-lin + 0.0004 1-acylglycerol-3P-heneico + 0.0004 1-acylglycerol-3P-heptade + 0.0004 1-acylglycerol-3P-hexacosa + 0.0004 1-acylglycerol-3P-hexecose + 0.0004 1-acylglycerol-3P-laur + 0.1915 1-acylglycerol-3P-lin + 0.0084 1-acylglycerol-3P-linolen + 0.0133 1-acylglycerol-3P-myrist + 0.0004 1-acylglycerol-3P-nanode + 0.1545 1-acylglycerol-3P-ol + 0.222 1-acylglycerol-3P-palm + 0.0219 1-acylglycerol-3P-palmn + 0.0004 1-acylglycerol-3P-pentade + 0.1498 1-acylglycerol-3P-stea + 0.0004 1-acylglycerol-3P-tetraco + 0.0004 1-acylglycerol-3P-trico + 0.0004 1-acylglycerol-3P-tridec  (cytosol)

30. MAR00555
   0.0001 1-acylglycerol-3P-10,13,16,19-doco + 0.0001 1-acylglycerol-3P-10,13,16-docosa + 0.0001 1-acylglycerol-3P-10-heptade + 0.0001 1-acylglycerol-3P-11,14,17-eico + 0.0001 1-acylglycerol-3P-11,14-eicosa + 0.0001 1-acylglycerol-3P-11-docose + 0.0001 1-acylglycerol-3P-11-eico + 0.0001 1-acylglycerol-3P-12,15,18,21-tetra + 0.0001 1-acylglycerol-3P-13,16,19-doco + 0.0001 1-acylglycerol-3P-13,16-docosa + 0.0001 1-acylglycerol-3P-13-docose + 0.0001 1-acylglycerol-3P-13-eicose + 0.0001 1-acylglycerol-3P-13-octade + 0.0001 1-acylglycerol-3P-15-tetra + 0.0005 1-acylglycerol-3P-4,7,10,13,16,19-doco + 0.0001 1-acylglycerol-3P-4,7,10,13,16-docosa + 0.0013 1-acylglycerol-3P-5,8,11,14,17-eico + 0.0001 1-acylglycerol-3P-5,8,11-eico + 0.0001 1-acylglycerol-3P-5-tetrade + 0.0001 1-acylglycerol-3P-6,9,12,15,18,21-tetra + 0.0001 1-acylglycerol-3P-6,9,12,15,18-tetraco + 0.0028 1-acylglycerol-3P-6,9,12,15-octa + 0.0001 1-acylglycerol-3P-6,9-octa + 0.0017 1-acylglycerol-3P-7,10,13,16,19-docosa + 0.0001 1-acylglycerol-3P-7,10,13,16-docosa + 0.0286 1-acylglycerol-3P-7-hexade + 0.0001 1-acylglycerol-3P-7-octade + 0.0001 1-acylglycerol-3P-7-tetrade + 0.0001 1-acylglycerol-3P-8,11,14,17-eico + 0.0001 1-acylglycerol-3P-8,11-eico + 0.0001 1-acylglycerol-3P-9,12,15,18,21-tetra + 0.0001 1-acylglycerol-3P-9,12,15,18-tetraco + 0.0001 1-acylglycerol-3P-9-eicose + 0.0001 1-acylglycerol-3P-9-heptade + 0.0001 1-acylglycerol-3P-9-octade + 0.0001 1-acylglycerol-3P-9-tetrade + 0.0024 1-acylglycerol-3P-arach + 0.0208 1-acylglycerol-3P-cis-vac + 0.0013 1-acylglycerol-3P-dihomo-gamma + 0.0001 1-acylglycerol-3P-docosa + 0.0001 1-acylglycerol-3P-eico + 0.0048 1-acylglycerol-3P-gamma-lin + 0.0001 1-acylglycerol-3P-heneico + 0.0001 1-acylglycerol-3P-heptade + 0.0001 1-acylglycerol-3P-hexacosa + 0.0001 1-acylglycerol-3P-hexecose + 0.0001 1-acylglycerol-3P-laur + 0.0741 1-acylglycerol-3P-lin + 0.0037 1-acylglycerol-3P-linolen + 0.0096 1-acylglycerol-3P-myrist + 0.0001 1-acylglycerol-3P-nanode + 0.122 1-acylglycerol-3P-ol + 0.64 1-acylglycerol-3P-palm + 0.0001 1-acylglycerol-3P-palmn + 0.0001 1-acylglycerol-3P-pentade + 0.082 1-acylglycerol-3P-stea + 0.0001 1-acylglycerol-3P-tetraco + 0.0001 1-acylglycerol-3P-trico + 0.0001 1-acylglycerol-3P-tridec → 1-acylglycerol-3P-LD-TG1 pool (liver tissue)  (cytosol)
   Evidence: PMID 16137923

31. MAR00556
   0.0005 1-acylglycerol-3P-10,13,16,19-doco + 0.0005 1-acylglycerol-3P-10,13,16-docosa + 0.0005 1-acylglycerol-3P-10-heptade + 0.0005 1-acylglycerol-3P-11,14,17-eico + 0.0005 1-acylglycerol-3P-11,14-eicosa + 0.0005 1-acylglycerol-3P-11-docose + 0.0005 1-acylglycerol-3P-11-eico + 0.0005 1-acylglycerol-3P-12,15,18,21-tetra + 0.0005 1-acylglycerol-3P-13,16,19-doco + 0.0005 1-acylglycerol-3P-13,16-docosa + 0.0005 1-acylglycerol-3P-13-docose + 0.0005 1-acylglycerol-3P-13-eicose + 0.0005 1-acylglycerol-3P-13-octade + 0.0005 1-acylglycerol-3P-15-tetra + 0.0252 1-acylglycerol-3P-4,7,10,13,16,19-doco + 0.0039 1-acylglycerol-3P-4,7,10,13,16-docosa + 0.0109 1-acylglycerol-3P-5,8,11,14,17-eico + 0.0005 1-acylglycerol-3P-5,8,11-eico + 0.0005 1-acylglycerol-3P-5-tetrade + 0.0005 1-acylglycerol-3P-6,9,12,15,18,21-tetra + 0.0005 1-acylglycerol-3P-6,9,12,15,18-tetraco + 0.0026 1-acylglycerol-3P-6,9,12,15-octa + 0.0005 1-acylglycerol-3P-6,9-octa + 0.0056 1-acylglycerol-3P-7,10,13,16,19-docosa + 0.0011 1-acylglycerol-3P-7,10,13,16-docosa + 0.0105 1-acylglycerol-3P-7-hexade + 0.0005 1-acylglycerol-3P-7-octade + 0.0005 1-acylglycerol-3P-7-tetrade + 0.0178 1-acylglycerol-3P-8,11,14,17-eico + 0.0005 1-acylglycerol-3P-8,11-eico + 0.0005 1-acylglycerol-3P-9,12,15,18,21-tetra + 0.0005 1-acylglycerol-3P-9,12,15,18-tetraco + 0.0005 1-acylglycerol-3P-9-eicose + 0.0005 1-acylglycerol-3P-9-heptade + 0.0005 1-acylglycerol-3P-9-octade + 0.0005 1-acylglycerol-3P-9-tetrade + 0.0709 1-acylglycerol-3P-arach + 0.0271 1-acylglycerol-3P-cis-vac + 0.0228 1-acylglycerol-3P-dihomo-gamma + 0.0005 1-acylglycerol-3P-docosa + 0.0005 1-acylglycerol-3P-eico + 0.0036 1-acylglycerol-3P-gamma-lin + 0.0005 1-acylglycerol-3P-heneico + 0.0005 1-acylglycerol-3P-heptade + 0.0005 1-acylglycerol-3P-hexacosa + 0.0005 1-acylglycerol-3P-hexecose + 0.0005 1-acylglycerol-3P-laur + 0.2479 1-acylglycerol-3P-lin + 0.0047 1-acylglycerol-3P-linolen + 0.0054 1-acylglycerol-3P-myrist + 0.0005 1-acylglycerol-3P-nanode + 0.1143 1-acylglycerol-3P-ol + 0.2781 1-acylglycerol-3P-palm + 0.0005 1-acylglycerol-3P-palmn + 0.0005 1-acylglycerol-3P-pentade + 0.1271 1-acylglycerol-3P-stea + 0.0005 1-acylglycerol-3P-tetraco + 0.0005 1-acylglycerol-3P-trico + 0.0005 1-acylglycerol-3P-tridec → 1-acylglycerol-3P-LD-PC pool (liver tissue)  (cytosol)
   Evidence: PMID 16137924

32. MAR00557
   0.0005 1-acylglycerol-3P-10,13,16,19-doco + 0.0005 1-acylglycerol-3P-10,13,16-docosa + 0.0005 1-acylglycerol-3P-10-heptade + 0.0005 1-acylglycerol-3P-11,14,17-eico + 0.0005 1-acylglycerol-3P-11,14-eicosa + 0.0005 1-acylglycerol-3P-11-docose + 0.0005 1-acylglycerol-3P-11-eico + 0.0005 1-acylglycerol-3P-12,15,18,21-tetra + 0.0005 1-acylglycerol-3P-13,16,19-doco + 0.0005 1-acylglycerol-3P-13,16-docosa + 0.0005 1-acylglycerol-3P-13-docose + 0.0005 1-acylglycerol-3P-13-eicose + 0.0005 1-acylglycerol-3P-13-octade + 0.0005 1-acylglycerol-3P-15-tetra + 0.0459 1-acylglycerol-3P-4,7,10,13,16,19-doco + 0.0052 1-acylglycerol-3P-4,7,10,13,16-docosa + 0.0221 1-acylglycerol-3P-5,8,11,14,17-eico + 0.0005 1-acylglycerol-3P-5,8,11-eico + 0.0005 1-acylglycerol-3P-5-tetrade + 0.0005 1-acylglycerol-3P-6,9,12,15,18,21-tetra + 0.0005 1-acylglycerol-3P-6,9,12,15,18-tetraco + 0.0025 1-acylglycerol-3P-6,9,12,15-octa + 0.0005 1-acylglycerol-3P-6,9-octa + 0.0067 1-acylglycerol-3P-7,10,13,16,19-docosa + 0.0007 1-acylglycerol-3P-7,10,13,16-docosa + 0.0327 1-acylglycerol-3P-7-hexade + 0.0005 1-acylglycerol-3P-7-octade + 0.0005 1-acylglycerol-3P-7-tetrade + 0.0163 1-acylglycerol-3P-8,11,14,17-eico + 0.0005 1-acylglycerol-3P-8,11-eico + 0.0005 1-acylglycerol-3P-9,12,15,18,21-tetra + 0.0005 1-acylglycerol-3P-9,12,15,18-tetraco + 0.0005 1-acylglycerol-3P-9-eicose + 0.0005 1-acylglycerol-3P-9-heptade + 0.0005 1-acylglycerol-3P-9-octade + 0.0005 1-acylglycerol-3P-9-tetrade + 0.2125 1-acylglycerol-3P-arach + 0.0285 1-acylglycerol-3P-cis-vac + 0.0411 1-acylglycerol-3P-dihomo-gamma + 0.0005 1-acylglycerol-3P-docosa + 0.0005 1-acylglycerol-3P-eico + 0.0011 1-acylglycerol-3P-gamma-lin + 0.0005 1-acylglycerol-3P-heneico + 0.0005 1-acylglycerol-3P-heptade + 0.0005 1-acylglycerol-3P-hexacosa + 0.0005 1-acylglycerol-3P-hexecose + 0.0005 1-acylglycerol-3P-laur + 0.1312 1-acylglycerol-3P-lin + 0.0166 1-acylglycerol-3P-linolen + 0.0319 1-acylglycerol-3P-myrist + 0.0005 1-acylglycerol-3P-nanode + 0.0619 1-acylglycerol-3P-ol + 0.1243 1-acylglycerol-3P-palm + 0.0005 1-acylglycerol-3P-palmn + 0.0005 1-acylglycerol-3P-pentade + 0.1983 1-acylglycerol-3P-stea + 0.0005 1-acylglycerol-3P-tetraco + 0.0005 1-acylglycerol-3P-trico + 0.0005 1-acylglycerol-3P-tridec → 1-acylglycerol-3P-LD-PE pool (liver tissue)  (cytosol)
   Evidence: PMID 16137925

Subsystem: Pool reactions